One subsystem of unknown_taxon_SEED_model (freiburgermsu/CommScores), a genome-scale metabolic model of an organism or community that the file does not name: 35 reactions and 34 genes.
The model file names no subsystems; reactions are grouped by the subsystem or pathway that their identifiers have in BiGG, VMH, KEGG or MetaCyc, so a group may be only a fragment of its pathway.

1. (3R)-3-Hydroxybutanoyl-[acyl-carrier-protein] hydro-lyase, EC 2.3.1.85, 2.3.1.86, 4.2.1.58
   (R)-3-Hydroxyoctanoyl-[acyl-carrier protein] <-> H2O + (2E)-Octenoyl-[acp]  (cytosol)
   Genes: PAg3_S12_assembly.RAST.CDS.2100 or (PAg3_S12_assembly.RAST.CDS.1361 or PAg3_S12_assembly.RAST.CDS.1361_mRNA)

2. Octanoyl acyl carrier protein malonyl CoA C acyltransferasedecarboxylating oxoacyl and enoyl reducing, EC 1.3.1.9, 2.3.1.86
   NADH + H+ + (2E)-Octenoyl-[acp] -> NAD + Octanoyl-ACP  (cytosol)
   Genes: PAg3_S12_assembly.RAST.CDS.378 or PAg3_S12_assembly.RAST.CDS.378_mRNA

3. Octanoyl acyl carrier protein malonyl acyl carrier protein C acyltransferase decarboxylating, EC 2.3.1.179, 2.3.1.180, 2.3.1.41
   Octanoyl-ACP + Malonyl-acyl-carrierprotein- -> CO2 + 3-oxodecanoyl-acp + ACP  (cytosol)
   Genes: (PAg3_S12_assembly.RAST.CDS.2215 or PAg3_S12_assembly.RAST.CDS.2215_mRNA) or (PAg3_S12_assembly.RAST.CDS.2380 or PAg3_S12_assembly.RAST.CDS.2380_mRNA) or (PAg3_S12_assembly.RAST.CDS.2219 or PAg3_S12_assembly.RAST.CDS.2219_mRNA or PAg3_S12_assembly.RAST.CDS.4100 or PAg3_S12_assembly.RAST.CDS.4100_mRNA) or PAg3_S12_assembly.RAST.CDS.2164 or PAg3_S12_assembly.RAST.CDS.2152

4. (3R)-3-Hydroxydecanoyl-[acyl-carrier-protein]:NADP+ oxidoreductase, EC 1.1.1.100, 2.3.1.85, 2.3.1.86
   NADP + (R)-3-Hydroxydecanoyl-[acyl-carrier protein] <-> NADPH + H+ + 3-oxodecanoyl-acp  (cytosol)
   Genes: PAg3_S12_assembly.RAST.CDS.2217 or PAg3_S12_assembly.RAST.CDS.2166

5. Acyl carrier protein acetyltransferase
   CoA + H+ + hexadecanoyl-acp <-> Palmitoyl-CoA + ACP  (cytosol)
   Genes: PAg3_S12_assembly.RAST.CDS.2216 or PAg3_S12_assembly.RAST.CDS.2216_mRNA or PAg3_S12_assembly.RAST.CDS.3450 or PAg3_S12_assembly.RAST.CDS.3450_mRNA

6. Malonyl CoA acyl carrier protein S malonyltransferase, EC 2.3.1.39, 2.3.1.85, 2.3.1.86
   H+ + Malonyl-CoA + ACP <-> CoA + Malonyl-acyl-carrierprotein-  (cytosol)
   Genes: (PAg3_S12_assembly.RAST.CDS.2154 or PAg3_S12_assembly.RAST.CDS.2154_mRNA or PAg3_S12_assembly.RAST.CDS.2155 or PAg3_S12_assembly.RAST.CDS.2155_mRNA or PAg3_S12_assembly.RAST.CDS.2218 or PAg3_S12_assembly.RAST.CDS.2218_mRNA) and (PAg3_S12_assembly.RAST.CDS.2216 or PAg3_S12_assembly.RAST.CDS.2216_mRNA or PAg3_S12_assembly.RAST.CDS.3450 or PAg3_S12_assembly.RAST.CDS.3450_mRNA)

7. butyryl acyl carrier protein malonyl acyl carrier protein C acyltransferase decarboxylating, EC 2.3.1.179, 2.3.1.180, 2.3.1.41
   Butyryl-ACP + Malonyl-acyl-carrierprotein- -> CO2 + 3-Oxohexanoyl-[acp] + ACP  (cytosol)
   Genes: (PAg3_S12_assembly.RAST.CDS.2215 or PAg3_S12_assembly.RAST.CDS.2215_mRNA) or (PAg3_S12_assembly.RAST.CDS.2380 or PAg3_S12_assembly.RAST.CDS.2380_mRNA) or PAg3_S12_assembly.RAST.CDS.2167 or (PAg3_S12_assembly.RAST.CDS.2219 or PAg3_S12_assembly.RAST.CDS.2219_mRNA or PAg3_S12_assembly.RAST.CDS.4100 or PAg3_S12_assembly.RAST.CDS.4100_mRNA) or PAg3_S12_assembly.RAST.CDS.2164 or PAg3_S12_assembly.RAST.CDS.2152

8. (3R)-3-Hydroxyhexanoyl-[acyl-carrier-protein]:NADP+ oxidoreductase, EC 1.1.1.100, 2.3.1.85, 2.3.1.86
   NADP + D-3-Hydroxyhexanoyl-[acp] <-> NADPH + 3-Oxohexanoyl-[acp]  (cytosol)
   Genes: PAg3_S12_assembly.RAST.CDS.2217 or PAg3_S12_assembly.RAST.CDS.2166

9. acetyl-CoA:[acyl-carrier-protein] S-acetyltransferase, EC 2.3.1.179, 2.3.1.180, 2.3.1.38
   Acetyl-CoA + ACP <-> CoA + Acetyl-ACP  (cytosol)
   Genes: PAg3_S12_assembly.RAST.CDS.2154 or PAg3_S12_assembly.RAST.CDS.2154_mRNA or PAg3_S12_assembly.RAST.CDS.2155 or PAg3_S12_assembly.RAST.CDS.2155_mRNA or PAg3_S12_assembly.RAST.CDS.2218 or PAg3_S12_assembly.RAST.CDS.2218_mRNA

10. Acyl acyl carrier protein malonyl acyl carrier protein C acyltransferase decarboxylating, EC 2.3.1.179, 2.3.1.180, 2.3.1.41
   Malonyl-acyl-carrierprotein- + Acetyl-ACP -> CO2 + Acetoacetyl-ACP + ACP  (cytosol)
   Genes: (PAg3_S12_assembly.RAST.CDS.2215 or PAg3_S12_assembly.RAST.CDS.2215_mRNA) or (PAg3_S12_assembly.RAST.CDS.2380 or PAg3_S12_assembly.RAST.CDS.2380_mRNA) or PAg3_S12_assembly.RAST.CDS.2167 or (PAg3_S12_assembly.RAST.CDS.2219 or PAg3_S12_assembly.RAST.CDS.2219_mRNA or PAg3_S12_assembly.RAST.CDS.4100 or PAg3_S12_assembly.RAST.CDS.4100_mRNA) or PAg3_S12_assembly.RAST.CDS.2164 or PAg3_S12_assembly.RAST.CDS.2152

11. (3R)-3-Hydroxybutanoyl-[acyl-carrier protein]:NADP+ oxidoreductase, EC 1.1.1.100, 2.3.1.85, 2.3.1.86
   NADP + (R)-3-Hydroxybutanoyl-[acyl-carrier protein] <-> NADPH + Acetoacetyl-ACP  (cytosol)
   Genes: PAg3_S12_assembly.RAST.CDS.2217 or PAg3_S12_assembly.RAST.CDS.2166

12. hexanoyl acyl carrier protein malonyl acyl carrier protein C acyltransferase decarboxylating, EC 2.3.1.179, 2.3.1.180, 2.3.1.41
   H+ + Hexanoyl-ACP + Malonyl-acyl-carrierprotein- -> CO2 + 3-oxooctanoyl-acp + ACP  (cytosol)
   Genes: (PAg3_S12_assembly.RAST.CDS.2215 or PAg3_S12_assembly.RAST.CDS.2215_mRNA) or (PAg3_S12_assembly.RAST.CDS.2380 or PAg3_S12_assembly.RAST.CDS.2380_mRNA) or PAg3_S12_assembly.RAST.CDS.2167 or (PAg3_S12_assembly.RAST.CDS.2219 or PAg3_S12_assembly.RAST.CDS.2219_mRNA or PAg3_S12_assembly.RAST.CDS.4100 or PAg3_S12_assembly.RAST.CDS.4100_mRNA) or PAg3_S12_assembly.RAST.CDS.2164 or PAg3_S12_assembly.RAST.CDS.2152

13. (3R)-3-Hydroxyoctanoyl-[acyl-carrier-protein]:NADP+ oxidoreductase, EC 1.1.1.100, 2.3.1.85, 2.3.1.86
   NADP + (R)-3-Hydroxyoctanoyl-[acyl-carrier protein] <-> NADPH + H+ + 3-oxooctanoyl-acp  (cytosol)
   Genes: PAg3_S12_assembly.RAST.CDS.2217 or PAg3_S12_assembly.RAST.CDS.2166

14. FabH, EC 2.3.1.180
   Acetyl-CoA + Malonyl-acyl-carrierprotein- -> CoA + CO2 + Acetoacetyl-ACP  (cytosol)
   Genes: PAg3_S12_assembly.RAST.CDS.2215

15. Decanoyl acyl carrier protein malonyl acyl carrier protein C acyltransferase decarboxylating, EC 2.3.1.179, 2.3.1.180, 2.3.1.41
   Decanoyl-ACP + Malonyl-acyl-carrierprotein- -> CO2 + 3-oxododecanoyl-acp + ACP  (cytosol)
   Genes: (PAg3_S12_assembly.RAST.CDS.2215 or PAg3_S12_assembly.RAST.CDS.2215_mRNA) or (PAg3_S12_assembly.RAST.CDS.2380 or PAg3_S12_assembly.RAST.CDS.2380_mRNA) or (PAg3_S12_assembly.RAST.CDS.2219 or PAg3_S12_assembly.RAST.CDS.2219_mRNA or PAg3_S12_assembly.RAST.CDS.4100 or PAg3_S12_assembly.RAST.CDS.4100_mRNA) or PAg3_S12_assembly.RAST.CDS.2164 or PAg3_S12_assembly.RAST.CDS.2152

16. (3R)-3-Hydroxydodecanoyl-[acyl-carrier-protein]:NADP+ oxidoreductase, EC 1.1.1.100, 2.3.1.85, 2.3.1.86
   NADP + D-3-Hydroxydodecanoyl-[acp] <-> NADPH + 3-oxododecanoyl-acp  (cytosol)
   Genes: PAg3_S12_assembly.RAST.CDS.2217

17. dodecanoyl acyl carrier protein malonyl acyl carrier protein C acyltransferase decarboxylating, EC 2.3.1.179, 2.3.1.180, 2.3.1.41
   Dodecanoyl-ACP + Malonyl-acyl-carrierprotein- -> CO2 + 3-oxotetradecanoyl-acp + ACP  (cytosol)
   Genes: (PAg3_S12_assembly.RAST.CDS.2215 or PAg3_S12_assembly.RAST.CDS.2215_mRNA) or (PAg3_S12_assembly.RAST.CDS.2380 or PAg3_S12_assembly.RAST.CDS.2380_mRNA) or (PAg3_S12_assembly.RAST.CDS.2219 or PAg3_S12_assembly.RAST.CDS.2219_mRNA or PAg3_S12_assembly.RAST.CDS.4100 or PAg3_S12_assembly.RAST.CDS.4100_mRNA) or PAg3_S12_assembly.RAST.CDS.2164 or PAg3_S12_assembly.RAST.CDS.2152

18. 3R 3 Hydroxytetradecanoyl acyl carrier protein NADP plus oxidoreductase, EC 1.1.1.100, 2.3.1.85, 2.3.1.86
   NADP + HMA <-> NADPH + 3-oxotetradecanoyl-acp  (cytosol)
   Genes: PAg3_S12_assembly.RAST.CDS.2217

19. Tetradecanoyl acyl carrier protein malonyl acyl carrier protein C acyltransferase decarboxylating, EC 2.3.1.179, 2.3.1.180, 2.3.1.41
   Myristoyl-ACP + Malonyl-acyl-carrierprotein- -> CO2 + 3-oxohexadecanoyl-acp + ACP  (cytosol)
   Genes: (PAg3_S12_assembly.RAST.CDS.2215 or PAg3_S12_assembly.RAST.CDS.2215_mRNA) or (PAg3_S12_assembly.RAST.CDS.2380 or PAg3_S12_assembly.RAST.CDS.2380_mRNA) or PAg3_S12_assembly.RAST.CDS.2167 or (PAg3_S12_assembly.RAST.CDS.2219 or PAg3_S12_assembly.RAST.CDS.2219_mRNA or PAg3_S12_assembly.RAST.CDS.4100 or PAg3_S12_assembly.RAST.CDS.4100_mRNA) or PAg3_S12_assembly.RAST.CDS.2164 or PAg3_S12_assembly.RAST.CDS.2152

20. (3R)-3-Hydroxypalmitoyl-[acyl-carrier-protein]:NADP+ oxidoreductase, EC 1.1.1.100, 2.3.1.85, 2.3.1.86
   NADP + R-3-hydroxypalmitoyl-acyl-carrierprotein- <-> NADPH + 3-oxohexadecanoyl-acp  (cytosol)
   Genes: PAg3_S12_assembly.RAST.CDS.2217 or PAg3_S12_assembly.RAST.CDS.2166

21. (3R)-3-Hydroxybutanoyl-[acyl-carrier-protein] hydro-lyase, EC 4.2.1.58
   (R)-3-Hydroxybutanoyl-[acyl-carrier protein] <-> H2O + But-2-enoyl-[acyl-carrier protein]  (cytosol)
   Genes: PAg3_S12_assembly.RAST.CDS.2100 or (PAg3_S12_assembly.RAST.CDS.1361 or PAg3_S12_assembly.RAST.CDS.1361_mRNA)

22. Butyryl acyl carrier protein malonyl CoA C acyltransferasedecarboxylating oxoacyl and enoyl reducing, EC 1.3.1.9, 2.3.1.86
   NADH + 2 H+ + But-2-enoyl-[acyl-carrier protein] -> NAD + Butyryl-ACP  (cytosol)
   Genes: PAg3_S12_assembly.RAST.CDS.378 or PAg3_S12_assembly.RAST.CDS.378_mRNA

23. (3R)-3-Hydroxypalmitoyl-[acyl-carrier-protein] hydro-lyase, EC 2.3.1.85, 2.3.1.86, 4.2.1.59
   HMA <-> H2O + (2E)-Tetradecenoyl-[acp]  (cytosol)
   Genes: PAg3_S12_assembly.RAST.CDS.2100 or (PAg3_S12_assembly.RAST.CDS.1361 or PAg3_S12_assembly.RAST.CDS.1361_mRNA)

24. Tetradecanoyl acyl carrier protein malonyl CoA C acyltransferasedecarboxylating oxoacyl and enoyl reducing, EC 1.3.1.9, 2.3.1.86
   NADH + 2 H+ + (2E)-Tetradecenoyl-[acp] -> NAD + Myristoyl-ACP  (cytosol)
   Genes: PAg3_S12_assembly.RAST.CDS.378 or PAg3_S12_assembly.RAST.CDS.378_mRNA

25. (3R)-3-Hydroxybutanoyl-[acyl-carrier-protein] hydro-lyase, EC 2.3.1.85, 2.3.1.86, 4.2.1.58
   D-3-Hydroxyhexanoyl-[acp] <-> H2O + (2E)-Hexenoyl-[acp]  (cytosol)
   Genes: PAg3_S12_assembly.RAST.CDS.2100 or (PAg3_S12_assembly.RAST.CDS.1361 or PAg3_S12_assembly.RAST.CDS.1361_mRNA)

26. Hexanoyl acyl carrier protein malonyl CoA C acyltransferasedecarboxylating oxoacyl and enoyl reducing, EC 1.3.1.9, 2.3.1.86
   NADH + H+ + (2E)-Hexenoyl-[acp] -> NAD + Hexanoyl-ACP  (cytosol)
   Genes: PAg3_S12_assembly.RAST.CDS.378 or PAg3_S12_assembly.RAST.CDS.378_mRNA

27. Palmitate:CoA ligase (AMP-forming), EC 6.2.1.3
   ATP + CoA + Palmitate -> PPi + AMP + H+ + Palmitoyl-CoA  (cytosol)
   Genes: PAg3_S12_assembly.RAST.CDS.272 or PAg3_S12_assembly.RAST.CDS.272_mRNA

28. (3R)-3-Hydroxybutanoyl-[acyl-carrier-protein] hydro-lyase, EC 2.3.1.85, 2.3.1.86, 4.2.1.58
   D-3-Hydroxydodecanoyl-[acp] <-> H2O + (2E)-Dodecenoyl-[acp]  (cytosol)
   Genes: PAg3_S12_assembly.RAST.CDS.2100 or (PAg3_S12_assembly.RAST.CDS.1361 or PAg3_S12_assembly.RAST.CDS.1361_mRNA)

29. Dodecanoyl acyl carrier protein malonyl CoA C acyltransferasedecarboxylating oxoacyl and enoyl reducing, EC 1.3.1.9, 2.3.1.86
   NADH + 2 H+ + (2E)-Dodecenoyl-[acp] -> NAD + Dodecanoyl-ACP  (cytosol)
   Genes: PAg3_S12_assembly.RAST.CDS.378 or PAg3_S12_assembly.RAST.CDS.378_mRNA

30. Acetyl-CoA:carbon-dioxide ligase (ADP-forming), EC 6.4.1.2
   ATP + Acetyl-CoA + H2CO3 -> ADP + Phosphate + H+ + Malonyl-CoA  (cytosol)
   Genes: (PAg3_S12_assembly.RAST.CDS.1366 or PAg3_S12_assembly.RAST.CDS.1366_mRNA) or (PAg3_S12_assembly.RAST.CDS.2395 or PAg3_S12_assembly.RAST.CDS.2395_mRNA)

31. (3R)-3-Hydroxypalmitoyl-[acyl-carrier-protein] hydro-lyase, EC 2.3.1.85, 2.3.1.86, 4.2.1.61
   R-3-hydroxypalmitoyl-acyl-carrierprotein- <-> H2O + (2E)-Hexadecenoyl-[acp]  (cytosol)
   Genes: PAg3_S12_assembly.RAST.CDS.2100 or (PAg3_S12_assembly.RAST.CDS.1361 or PAg3_S12_assembly.RAST.CDS.1361_mRNA)

32. Hexadecanoyl acyl carrier protein malonyl CoA C acyltransferasedecarboxylating oxoacyl and enoyl reducing, EC 1.3.1.9, 2.3.1.86
   NADH + H+ + (2E)-Hexadecenoyl-[acp] -> NAD + hexadecanoyl-acp  (cytosol)
   Genes: PAg3_S12_assembly.RAST.CDS.378 or PAg3_S12_assembly.RAST.CDS.378_mRNA

33. (3R)-3-Hydroxybutanoyl-[acyl-carrier-protein] hydro-lyase, EC 2.3.1.85, 2.3.1.86, 4.2.1.58
   (R)-3-Hydroxydecanoyl-[acyl-carrier protein] <-> H2O + H+ + (2E)-Decenoyl-[acp]  (cytosol)
   Genes: PAg3_S12_assembly.RAST.CDS.2100 or (PAg3_S12_assembly.RAST.CDS.1361 or PAg3_S12_assembly.RAST.CDS.1361_mRNA)

34. Decanoyl acyl carrier protein malonyl CoA C acyltransferasedecarboxylating oxoacyl and enoyl reducing, EC 1.3.1.9, 2.3.1.86
   NADH + 2 H+ + (2E)-Decenoyl-[acp] -> NAD + Decanoyl-ACP  (cytosol)
   Genes: PAg3_S12_assembly.RAST.CDS.378 or PAg3_S12_assembly.RAST.CDS.378_mRNA

35. decenoyl-[acyl-carrier-protein] delta2-trans-delta3-cis-isomerase, EC 5.3.3.14
   (2E)-Decenoyl-[acp] <-> cis-3-Decenoyl-[acyl-carrier protein]  (cytosol)
   Genes: PAg3_S12_assembly.RAST.CDS.2100 or PAg3_S12_assembly.RAST.CDS.2100

Genes: PAg3_S12_assembly.RAST.CDS.2100, PAg3_S12_assembly.RAST.CDS.1361, PAg3_S12_assembly.RAST.CDS.1361_mRNA, PAg3_S12_assembly.RAST.CDS.2215, PAg3_S12_assembly.RAST.CDS.2215_mRNA, PAg3_S12_assembly.RAST.CDS.2380, PAg3_S12_assembly.RAST.CDS.2380_mRNA, PAg3_S12_assembly.RAST.CDS.2167, PAg3_S12_assembly.RAST.CDS.2219, PAg3_S12_assembly.RAST.CDS.2219_mRNA, PAg3_S12_assembly.RAST.CDS.4100, PAg3_S12_assembly.RAST.CDS.4100_mRNA, PAg3_S12_assembly.RAST.CDS.2164, PAg3_S12_assembly.RAST.CDS.2152, PAg3_S12_assembly.RAST.CDS.378, PAg3_S12_assembly.RAST.CDS.378_mRNA, PAg3_S12_assembly.RAST.CDS.2216, PAg3_S12_assembly.RAST.CDS.2216_mRNA, PAg3_S12_assembly.RAST.CDS.3450, PAg3_S12_assembly.RAST.CDS.3450_mRNA, PAg3_S12_assembly.RAST.CDS.2217, PAg3_S12_assembly.RAST.CDS.2166, PAg3_S12_assembly.RAST.CDS.2154, PAg3_S12_assembly.RAST.CDS.2154_mRNA, PAg3_S12_assembly.RAST.CDS.2155, PAg3_S12_assembly.RAST.CDS.2155_mRNA, PAg3_S12_assembly.RAST.CDS.2218, PAg3_S12_assembly.RAST.CDS.2218_mRNA, PAg3_S12_assembly.RAST.CDS.272, PAg3_S12_assembly.RAST.CDS.272_mRNA, PAg3_S12_assembly.RAST.CDS.1366, PAg3_S12_assembly.RAST.CDS.1366_mRNA, PAg3_S12_assembly.RAST.CDS.2395, PAg3_S12_assembly.RAST.CDS.2395_mRNA

Subsystem: Fatty acid biosynthesis